Cardiolipin Biosynthesis CL(16:1(9Z)/18:1(11Z)/18:2(9Z,12Z)/18:2(9Z,12Z)) (SMP0027667, PW028544)

Organism: Homo sapiens
Category: Metabolite Pathway / Metabolic

Description
Cardiolipin (CL) is an important component of the inner mitochondrial membrane where it constitutes about 20% of the total lipid composition. It is essential for the optimal function of numerous enzymes that are involved in mitochondrial energy metabolism. (Wikipedia) Cardiolipin biosynthesis occurs mainly in the mitochondria, but there also exists an alternative synthesis route for CDP-diacylglycerol that takes place in the endoplasmic reticulum. This second route may supplement this pathway. All membrane-localized enzymes are coloured dark green in the image. First, dihydroxyacetone phosphate (or glycerone phosphate) from glycolysis is used by the cytosolic enzyme glycerol-3-phosphate dehydrogenase [NAD(+)] to synthesize sn-glycerol 3-phosphate. Second, the mitochondrial outer membrane enzyme glycerol-3-phosphate acyltransferase esterifies an acyl-group to the sn-1 position of sn-glycerol 3-phosphate to form 1-acyl-sn-glycerol 3-phosphate (lysophosphatidic acid or LPA). Third, the enzyme 1-acyl-sn-glycerol-3-phosphate acyltransferase converts LPA into phosphatidic acid (PA or 1,2-diacyl-sn-glycerol 3-phosphate) by esterifying an acyl-group to the sn-2 position of the glycerol backbone. PA is then transferred to the inner mitochondrial membrane to continue cardiolipin synthesis. Fourth, magnesium-dependent phosphatidate cytidylyltransferase catalyzes the conversion of PA into CDP-diacylglycerol. Fifth, CDP-diacylglycerol--glycerol-3-phosphate 3-phosphatidyltransferase synthesizes phosphatidylglycerophosphate (PGP). Sixth, phosphatidylglycerophosphatase and protein-tyrosine phosphatase dephosphorylates PGP to form phosphatidylglycerol (PG). Last, cardiolipin synthase catalyzes the synthesis of cardiolipin by transferring a phosphatidyl group from a second CDP-diacylglycerol to PG. It requires a divalent metal cation cofactor.

Steps
1. NADH + Dihydroxyacetone phosphate + Hydrogen Ion => NAD + Glycerol 3-phosphate; enzyme: Glycerol-3-phosphate dehydrogenase [NAD(+)], cytoplasmic (GPD1)
2. Palmitoleyl-CoA + Glycerol 3-phosphate => Coenzyme A + LPA(16:1(9Z)/0:0); enzyme: Glycerol-3-phosphate acyltransferase 1, mitochondrial (GPAM)
3. LPA(16:1(9Z)/0:0) + cis-Vaccenoyl-CoA => Coenzyme A + PA(16:1(9Z)/18:1(11Z)); enzyme: 1-acyl-sn-glycerol-3-phosphate acyltransferase epsilon (AGPAT5)
4. PA(16:1(9Z)/18:1(11Z)) + Cytidine triphosphate => CDP-DG(16:1(9Z)/18:1(11Z)) + Pyrophosphate; enzyme: Phosphatidate cytidylyltransferase 2 (CDS2); EC 2.7.7.41
5. CDP-DG(16:1(9Z)/18:1(11Z)) + Glycerol 3-phosphate => Cytidine monophosphate + PGP(16:1(9Z)/18:1(11Z)); enzyme: CDP-diacylglycerol--glycerol-3-phosphate 3-phosphatidyltransferase, mitochondrial (PGS1); EC 2.7.8.5
6. Water + PGP(16:1(9Z)/18:1(11Z)) => PG(16:1(9Z)/18:1(11Z)) + Phosphate; enzyme: Phosphatidylglycerophosphatase and protein-tyrosine phosphatase 1 (PTPMT1)
7. CDP-DG(18:2(9Z,12Z)/18:2(9Z,12Z)) + PG(16:1(9Z)/18:1(11Z)) => Cytidine monophosphate + CL(16:1(9Z)/18:1(11Z)/18:2(9Z,12Z)/18:2(9Z,12Z)); enzyme: Cardiolipin synthase (CRLS1)

Linked pathways
Glycolysis via Dihydroxyacetone phosphate

Proteins
Phosphatidate cytidylyltransferase 2 (CDS2, O95674); Cardiolipin synthase (CRLS1, Q9UJA2); CDP-diacylglycerol--glycerol-3-phosphate 3-phosphatidyltransferase, mitochondrial (PGS1, Q32NB8); Glycerol-3-phosphate acyltransferase 1, mitochondrial (GPAM, Q9HCL2); Glycerol-3-phosphate dehydrogenase [NAD(+)], cytoplasmic (GPD1, P21695); Phosphatidylglycerophosphatase and protein-tyrosine phosphatase 1 (PTPMT1, Q8WUK0); 1-acyl-sn-glycerol-3-phosphate acyltransferase epsilon (AGPAT5, Q9NUQ2)

Metabolites
CDP-DG(16:1(9Z)/18:1(11Z)); CDP-DG(18:2(9Z,12Z)/18:2(9Z,12Z)); CL(16:1(9Z)/18:1(11Z)/18:2(9Z,12Z)/18:2(9Z,12Z)); Coenzyme A; Cytidine monophosphate; Cytidine triphosphate; Dihydroxyacetone phosphate; Glycerol 3-phosphate; Hydrogen Ion; LPA(16:1(9Z)/0:0); NAD; NADH; PA(16:1(9Z)/18:1(11Z)); PG(16:1(9Z)/18:1(11Z)); PGP(16:1(9Z)/18:1(11Z)); Palmitoleyl-CoA; Phosphate; Pyrophosphate; Water; cis-Vaccenoyl-CoA

References
PMID 16678169, PMID 21173190, PMID 22409430, PMID 18238778, PMID 16460752, PMID 24549054, PMID 7772607, PMID 14702039, PMID 17974005